Metabolic pathways - Escherichia coli O9 HS (commensal) (part 5 of 10)
KEGG pathway ecx01100
Organism: Escherichia coli O9 HS (commensal) (Prokaryotes > Bacteria > Enterobacteria > Escherichia)
The steps and any description are KEGG's general ones. This genome's genes are matched to them by orthology.

## Arginine succinyltransferase pathway, arginine => glutamate (module M00879, complete in this genome)
Step 5: N-Succinyl-L-glutamate <=> L-Glutamate. N-Succinyl-L-glutamate + H2O <=> L-Glutamate + Succinate (R00411, EC 3.5.1.96). Catalysed by succinylglutamate desuccinylase: astE (EcHS_A1827).

## Molybdenum cofactor biosynthesis, GTP => molybdenum cofactor (module M00880, complete in this genome)
Step 1: GTP <=> (8S)-3',8-Cyclo-7,8-dihydroguanosine 5'-triphosphate. GTP + S-Adenosyl-L-methionine + Reduced acceptor <=> (8S)-3',8-Cyclo-7,8-dihydroguanosine 5'-triphosphate + 5'-Deoxyadenosine + L-Methionine + Acceptor (R09394, EC 4.1.99.22). Catalysed by GTP 3',8-cyclase: moaA (EcHS_A0835).
Step 2: (8S)-3',8-Cyclo-7,8-dihydroguanosine 5'-triphosphate <=> Precursor Z. (8S)-3',8-Cyclo-7,8-dihydroguanosine 5'-triphosphate + H2O <=> Precursor Z + Diphosphate (R11372, EC 4.6.1.17). Catalysed by cyclic pyranopterin monophosphate synthase: moaC (EcHS_A0837).
Step 3: Precursor Z <=> Molybdopterin. Precursor Z + 2 Thiocarboxy-[sulfur-carrier protein] <=> Molybdopterin + 2 Sulfur-carrier protein (R09395, EC 2.8.1.12). Catalysed by molybdopterin synthase catalytic subunit: moaE (EcHS_A0839).
Step 4: Molybdopterin <=> Adenylated molybdopterin. ATP + Molybdopterin <=> Diphosphate + Adenylated molybdopterin (R09726, EC 2.7.7.75). Catalysed by molybdopterin adenylyltransferase: moaB (EcHS_A0836); molybdopterin adenylyltransferase: mog (EcHS_A0010).
Step 5: Adenylated molybdopterin <=> Molybdoenzyme molybdenum cofactor. Adenylated molybdopterin + Molybdate <=> Molybdoenzyme molybdenum cofactor + AMP + H2O (R09735, EC 2.10.1.1). Catalysed by molybdopterin molybdotransferase: moeA (EcHS_A0885).

## Pyrimidine degradation, uracil => 3-hydroxypropanoate (module M00939, complete in this genome)
Step 1: Uracil <=> (Z)-3-Ureidoacrylate peracid. Uracil + Reduced FMN + Oxygen <=> (Z)-3-Ureidoacrylate peracid + FMN (R09936, EC 1.14.99.46). Catalysed by pyrimidine oxygenase: EcHS_A1127; flavin reductase: EcHS_A1122.
Step 2: (Z)-3-Ureidoacrylate peracid <=> (Z)-3-Peroxyaminoacrylate. (Z)-3-Ureidoacrylate peracid + H2O <=> (Z)-3-Peroxyaminoacrylate + Carbamate (R09947, EC 3.5.1.110). Catalysed by ureidoacrylate peracid hydrolase: EcHS_A1126.
Step 3: (Z)-3-Peroxyaminoacrylate <=> Aminoacrylate (R09982). Catalysed by aminoacrylate peracid reductase: EcHS_A1125.
Step 4: Aminoacrylate <=> 3-Oxopropanoate. Aminoacrylate + H2O <=> 3-Oxopropanoate + Ammonia (R09983, EC 3.5.1.-). Catalysed by aminoacrylate hydrolase: EcHS_A1124.
Step 5: 3-Oxopropanoate <=> 3-Hydroxypropanoate. 3-Hydroxypropanoate + NADP+ <=> 3-Oxopropanoate + NADPH + H+ (R09289, EC 1.1.1.-). Catalysed by 3-hydroxypropanoate dehydrogenase: EcHS_A1123; 3-hydroxy acid dehydrogenase / malonic semialdehyde reductase: EcHS_A1629.

## GABA (gamma-Aminobutyrate) shunt (module M00027, complete in this genome)
Step 1: L-Glutamate <=> 4-Aminobutanoate. L-Glutamate <=> 4-Aminobutanoate + CO2 (R00261, EC 4.1.1.15). Catalysed by glutamate decarboxylase: gadB, gadA.
Step 2: 4-Aminobutanoate <=> Succinate semialdehyde. 4-Aminobutanoate + 2-Oxoglutarate <=> Succinate semialdehyde + L-Glutamate (R01648, EC 2.6.1.19). Catalysed by 4-aminobutyrate aminotransferase: gabT1 (EcHS_A1417); 4-aminobutyrate aminotransferase / (S)-3-amino-2-methylpropionate transaminase / 5-aminovalerate transaminase: gabT2.
Step 3: Succinate semialdehyde <=> Succinate. Succinate semialdehyde + NAD+ + H2O <=> Succinate + NADH + H+ (R00713, EC 1.2.1.16, 1.2.1.24). Catalysed by succinate-semialdehyde dehydrogenase / glutarate-semialdehyde dehydrogenase: gabD; succinate-semialdehyde dehydrogenase: EcHS_A1607. Alternatively: Succinate semialdehyde + NADP+ + H2O <=> Succinate + NADPH + H+ (R00714, EC 1.2.1.16, 1.2.1.79). Catalysed by succinate-semialdehyde dehydrogenase / glutarate-semialdehyde dehydrogenase: gabD; succinate-semialdehyde dehydrogenase: EcHS_A1607.

## Adenine ribonucleotide biosynthesis, IMP => ADP,ATP (module M00049, complete in this genome)
Step 1: IMP <=> N6-(1,2-Dicarboxyethyl)-AMP. GTP + IMP + L-Aspartate <=> GDP + Orthophosphate + N6-(1,2-Dicarboxyethyl)-AMP (R01135, EC 6.3.4.4). Catalysed by adenylosuccinate synthase: purA (EcHS_A4420).
Step 2: N6-(1,2-Dicarboxyethyl)-AMP <=> AMP. N6-(1,2-Dicarboxyethyl)-AMP <=> Fumarate + AMP (R01083, EC 4.3.2.2). Catalysed by adenylosuccinate lyase: purB.
Step 3: AMP <=> ADP. ATP + AMP <=> 2 ADP (R00127, EC 2.7.4.3). Catalysed by adenylate kinase: adk (EcHS_A0551).
Step 4: ADP <=> ATP. ATP + NDP <=> ADP + Nucleoside triphosphate (R00331, EC 2.7.4.6). Catalysed by nucleoside-diphosphate kinase: ndk.

## Polyamine biosynthesis, arginine => agmatine => putrescine => spermidine (module M00133, complete in this genome)
Step 1: L-Arginine <=> Agmatine. L-Arginine <=> Agmatine + CO2 (R00566, EC 4.1.1.19). Catalysed by arginine decarboxylase: adiA (EcHS_A4358); arginine decarboxylase: speA (EcHS_A3096).
Step 2: Agmatine <=> Putrescine. Agmatine + H2O <=> Putrescine + Urea (R01157, EC 3.5.3.11). Catalysed by agmatinase: speB (EcHS_A3095).
Step 3: New starting compound: S-Adenosyl-L-methionine <=> S-Adenosylmethioninamine. S-Adenosyl-L-methionine + H+ <=> S-Adenosylmethioninamine + CO2 (R00178, EC 4.1.1.50). Catalysed by S-adenosylmethionine decarboxylase: speD (EcHS_A0124).
Step 4: S-Adenosylmethioninamine + Putrescine <=> Spermidine. S-Adenosylmethioninamine + Putrescine <=> 5'-Methylthioadenosine + Spermidine (R01920, EC 2.5.1.16). Catalysed by spermidine synthase: speE (EcHS_A0125).

## CMP-KDO biosynthesis, ribulose-5P => CMP-KDO (module M00063, complete in this genome)
Step 1: D-Ribulose 5-phosphate <=> D-Arabinose 5-phosphate. D-Arabinose 5-phosphate <=> D-Ribulose 5-phosphate (R01530, EC 5.3.1.13). Catalysed by arabinose-5-phosphate isomerase: kdsD (EcHS_A3390).
Step 2: D-Arabinose 5-phosphate <=> 3-Deoxy-D-manno-octulosonate 8-phosphate. 3-Deoxy-D-manno-octulosonate 8-phosphate + Orthophosphate <=> Phosphoenolpyruvate + D-Arabinose 5-phosphate + H2O (R03254, EC 2.5.1.55). Catalysed by 2-dehydro-3-deoxyphosphooctonate aldolase (KDO 8-P synthase): kdsA (EcHS_A1320).
Step 3: 3-Deoxy-D-manno-octulosonate 8-phosphate <=> 3-Deoxy-D-manno-octulosonate. 3-Deoxy-D-manno-octulosonate 8-phosphate + H2O <=> 3-Deoxy-D-manno-octulosonate + Orthophosphate (R03350, EC 3.1.3.45). Catalysed by 3-deoxy-D-manno-octulosonate 8-phosphate phosphatase (KDO 8-P phosphatase): kdsC (EcHS_A3391).
Step 4: 3-Deoxy-D-manno-octulosonate <=> CMP-3-deoxy-D-manno-octulosonate. CTP + 3-Deoxy-D-manno-octulosonate <=> Diphosphate + CMP-3-deoxy-D-manno-octulosonate (R03351, EC 2.7.7.38). Catalysed by 3-deoxy-manno-octulosonate cytidylyltransferase (CMP-KDO synthetase): kdsB (EcHS_A1025).

## Assimilatory sulfate reduction, sulfate => H2S (module M00176, complete in this genome)
Step 1: Sulfate <=> Adenylyl sulfate. ATP + Sulfate <=> Diphosphate + Adenylyl sulfate (R00529, EC 2.7.7.4). Catalysed by sulfate adenylyltransferase subunit 1: cysN (EcHS_A2889); sulfate adenylyltransferase subunit 2: cysD (EcHS_A2890).
Step 2: Adenylyl sulfate <=> 3'-Phosphoadenylyl sulfate. ATP + Adenylyl sulfate <=> ADP + 3'-Phosphoadenylyl sulfate (R00509, EC 2.7.1.25). Catalysed by adenylylsulfate kinase: cysC (EcHS_A2888).
Step 3: 3'-Phosphoadenylyl sulfate <=> Sulfite. Thioredoxin + 3'-Phosphoadenylyl sulfate <=> Thioredoxin disulfide + Sulfite + Adenosine 3',5'-bisphosphate (R02021, EC 1.8.4.8). Catalysed by phosphoadenosine phosphosulfate reductase: cysH (EcHS_A2902).
Step 4: Sulfite <=> Hydrogen sulfide. Hydrogen sulfide + 3 NADP+ + 3 H2O <=> Sulfite + 3 NADPH + 3 H+ (R00858, EC 1.8.1.2). Catalysed by sulfite reductase (NADPH) flavoprotein alpha-component: cysJ (EcHS_A2904); sulfite reductase (NADPH) hemoprotein beta-component: cysI (EcHS_A2903).

## Glycine cleavage system (module M00621, complete in this genome)
Step 1: Glycine + Lipoylprotein <=> [Protein]-S8-aminomethyldihydrolipoyllysine + CO2 (R03425, EC 1.4.4.2). Catalysed by glycine cleavage system P protein (glycine dehydrogenase): gcvP (EcHS_A3062).
Step 2: [Protein]-S8-aminomethyldihydrolipoyllysine + Tetrahydrofolate <=> Dihydrolipoylprotein + 5,10-Methylenetetrahydrofolate + Ammonia (R04125, EC 2.1.2.10). Catalysed by glycine cleavage system T protein (aminomethyltransferase): gcvT (EcHS_A3064).
Step 3: Dihydrolipoylprotein <=> Lipoylprotein. Dihydrolipoylprotein + NAD+ <=> Lipoylprotein + NADH + H+ (R03815, EC 1.8.1.4). Catalysed by dihydrolipoyl dehydrogenase: lpdA.
Step 4: From the substrate of step 2: Glycine + Tetrahydrofolate <=> Ammonia + 5,10-Methylenetetrahydrofolate. Glycine + Tetrahydrofolate + NAD+ <=> 5,10-Methylenetetrahydrofolate + Ammonia + CO2 + NADH + H+ (R01221, EC 1.4.1.27). Catalysed by glycine cleavage system P protein (glycine dehydrogenase): gcvP; dihydrolipoyl dehydrogenase: lpdA; glycine cleavage system T protein (aminomethyltransferase): gcvT; glycine cleavage system H protein: gcvH (EcHS_A3063).

## Galactose degradation, Leloir pathway, galactose => alpha-D-glucose-1P (module M00632, complete in this genome)
Step 1: D-Galactose <=> alpha-D-Galactose (R10619, EC 5.1.3.3). Catalysed by aldose 1-epimerase: galM (EcHS_A0810), EcHS_A4109.
Step 2: alpha-D-Galactose <=> alpha-D-Galactose 1-phosphate. ATP + alpha-D-Galactose <=> ADP + alpha-D-Galactose 1-phosphate (R01092, EC 2.7.1.6). Catalysed by galactokinase: galK (EcHS_A0811).
Step 3: alpha-D-Galactose 1-phosphate + UDP-glucose <=> UDP-alpha-D-galactose + D-Glucose 1-phosphate. UDP-glucose + alpha-D-Galactose 1-phosphate <=> D-Glucose 1-phosphate + UDP-alpha-D-galactose (R00955, EC 2.7.7.12). Catalysed by UDPglucose--hexose-1-phosphate uridylyltransferase: galT (EcHS_A0812).
Step 4: UDP-alpha-D-galactose <=> UDP-glucose. UDP-glucose <=> UDP-alpha-D-galactose (R00291, EC 5.1.3.2). Catalysed by UDP-glucose 4-epimerase: galE (EcHS_A0813).

## Leucine biosynthesis, 2-oxoisovalerate => 2-oxoisocaproate (module M00432, complete in this genome)
Step 1: 3-Methyl-2-oxobutanoic acid + Acetyl-CoA <=> alpha-Isopropylmalate. alpha-Isopropylmalate + CoA <=> Acetyl-CoA + 3-Methyl-2-oxobutanoic acid + H2O (R01213, EC 2.3.3.13). Catalysed by 2-isopropylmalate synthase: leuA (EcHS_A0079).
Step 2: alpha-Isopropylmalate => (2R,3S)-3-Isopropylmalate. alpha-Isopropylmalate <=> 2-Isopropylmaleate + H2O (R03968, EC 4.2.1.33). Catalysed by 3-isopropylmalate/(R)-2-methylmalate dehydratase large subunit: leuC (EcHS_A0077); 3-isopropylmalate/(R)-2-methylmalate dehydratase small subunit: leuD (EcHS_A0076). Then: (2R,3S)-3-Isopropylmalate <=> 2-Isopropylmaleate + H2O (R04001, EC 4.2.1.33). Catalysed by 3-isopropylmalate/(R)-2-methylmalate dehydratase large subunit: leuC; 3-isopropylmalate/(R)-2-methylmalate dehydratase small subunit: leuD.
Step 3: (2R,3S)-3-Isopropylmalate <=> 4-Methyl-2-oxopentanoate. (2R,3S)-3-Isopropylmalate + NAD+ <=> (2S)-2-Isopropyl-3-oxosuccinate + NADH + H+ (R04426, EC 1.1.1.85). Catalysed by 3-isopropylmalate dehydrogenase: leuB (EcHS_A0078). Then: 4-Methyl-2-oxopentanoate + CO2 <=> (2S)-2-Isopropyl-3-oxosuccinate (R01652). Non-enzymatic.

## Fatty acid biosynthesis, initiation (module M00082, complete in this genome)
Step 1: Acetyl-CoA <=> Malonyl-CoA. ATP + Acetyl-CoA + HCO3- <=> ADP + Orthophosphate + Malonyl-CoA (R00742, EC 6.4.1.2). Catalysed by acetyl-CoA carboxylase, biotin carboxylase subunit: accC (EcHS_A3448); acetyl-CoA carboxylase carboxyl transferase subunit alpha: accA (EcHS_A0187); acetyl-CoA carboxylase carboxyl transferase subunit beta: accD (EcHS_A2467); acetyl-CoA carboxylase biotin carboxyl carrier protein: accB (EcHS_A3447).
Step 2: Malonyl-CoA <=> Malonyl-[acyl-carrier protein]. Malonyl-CoA + Acyl-carrier protein <=> CoA + Malonyl-[acyl-carrier protein] (R01626, EC 2.3.1.39). Catalysed by [acyl-carrier-protein] S-malonyltransferase: fabD (EcHS_A1214).
Step 3: From the substrate of step 1: Acetyl-CoA <=> Acetyl-[acyl-carrier protein]. Reaction R01624. No gene is listed for this step.
Step 4: Acetyl-[acyl-carrier protein] + Malonyl-[acyl-carrier protein] <=> Acetoacetyl-[acp]. Reaction R04355 (fabB, fabF), as in step 1 of module M00083.
* Alternative to steps 3-4: Acetyl-CoA + Malonyl-[acyl-carrier protein] <=> Acetoacetyl-[acp]. Acetyl-CoA + Malonyl-[acyl-carrier protein] <=> Acetoacetyl-[acp] + CoA + CO2 (R10707, EC 2.3.1.180). Catalysed by 3-oxoacyl-[acyl-carrier-protein] synthase III: fabH (EcHS_A1213).

## Pyruvate oxidation, pyruvate => acetyl-CoA (module M00307, complete in this genome)
Step 1: Pyruvate + Thiamin diphosphate => 2-(alpha-Hydroxyethyl)thiamine diphosphate. Pyruvate + Thiamin diphosphate <=> 2-(alpha-Hydroxyethyl)thiamine diphosphate + CO2 (R00014, EC 1.2.4.1, 2.2.1.6). Catalysed by pyruvate dehydrogenase E1 component: aceE (EcHS_A0118); acetolactate synthase I/II/III large subunit: ilvI, ilvB, ilvG; acetolactate synthase I/III small subunit: ilvH, ilvN; acetolactate synthase II small subunit: ilvM.
Step 2: 2-(alpha-Hydroxyethyl)thiamine diphosphate + Enzyme N6-(lipoyl)lysine <=> [Dihydrolipoyllysine-residue acetyltransferase] S-acetyldihydrolipoyllysine + Thiamin diphosphate (R03270, EC 1.2.4.1). Catalysed by pyruvate dehydrogenase E1 component: aceE.
Step 3: [Dihydrolipoyllysine-residue acetyltransferase] S-acetyldihydrolipoyllysine => Acetyl-CoA + Enzyme N6-(dihydrolipoyl)lysine. Acetyl-CoA + Enzyme N6-(dihydrolipoyl)lysine <=> CoA + [Dihydrolipoyllysine-residue acetyltransferase] S-acetyldihydrolipoyllysine (R02569, EC 2.3.1.12). Catalysed by pyruvate dehydrogenase E2 component (dihydrolipoyllysine-residue acetyltransferase): aceF (EcHS_A0119).
* Alternative to steps 1-3: Pyruvate <=> Acetyl-CoA. Pyruvate + CoA + NAD+ <=> Acetyl-CoA + CO2 + NADH + H+ (R00209, EC 1.2.1.104). Catalysed by pyruvate dehydrogenase E1 component: aceE; dihydrolipoyl dehydrogenase: lpdA; pyruvate dehydrogenase E2 component (dihydrolipoyllysine-residue acetyltransferase): aceF. Alternatively: 2 Reduced ferredoxin + Acetyl-CoA + CO2 + 2 H+ <=> 2 Oxidized ferredoxin + Pyruvate + CoA (R01196, EC 1.2.7.1). Catalysed by pyruvate-ferredoxin/flavodoxin oxidoreductase: ydbK (EcHS_A1464). Alternatively: Pyruvate + CoA + Oxidized flavodoxin <=> Acetyl-CoA + CO2 + Reduced flavodoxin (R10866, EC 1.2.8.1). Catalysed by pyruvate-ferredoxin/flavodoxin oxidoreductase: ydbK.
Step 4: Enzyme N6-(dihydrolipoyl)lysine <=> Enzyme N6-(lipoyl)lysine. Reaction R07618 (lpdA), as in step 6 of module M00009.

## dTDP-L-Rha biosynthesis, Glc-1P => dTDP-L-Rha (module M00793, complete in this genome)
Step 1: D-Glucose 1-phosphate <=> dTDP-glucose. dTTP + D-Glucose 1-phosphate <=> Diphosphate + dTDP-glucose (R02328, EC 2.7.7.24). Catalysed by glucose-1-phosphate thymidylyltransferase: rfbA2 (EcHS_A2181), rfbA1 (EcHS_A4006).
Step 2: dTDP-glucose <=> dTDP-4-oxo-6-deoxy-D-glucose. dTDP-glucose <=> dTDP-4-oxo-6-deoxy-D-glucose + H2O (R06513, EC 4.2.1.46). Catalysed by dTDP-glucose 4,6-dehydratase: rfbB1 (EcHS_A2182), rfbB2 (EcHS_A4005).
Step 3: dTDP-4-oxo-6-deoxy-D-glucose <=> dTDP-4-dehydro-beta-L-rhamnose (R06514, EC 5.1.3.13). Catalysed by dTDP-4-dehydrorhamnose 3,5-epimerase: rfbC (EcHS_A2179).
Step 4: dTDP-4-dehydro-beta-L-rhamnose <=> dTDP-L-rhamnose. dTDP-L-rhamnose + NADP+ <=> dTDP-4-dehydro-beta-L-rhamnose + NADPH + H+ (R02777, EC 1.1.1.133). Catalysed by dTDP-4-dehydrorhamnose reductase: rfbD (EcHS_A2180).

## Glycogen biosynthesis, glucose-1P => glycogen/starch (module M00854, complete in this genome)
Step 1: D-Glucose 1-phosphate <=> UDP-glucose. UTP + D-Glucose 1-phosphate <=> Diphosphate + UDP-glucose (R00289, EC 2.7.7.9). Catalysed by UTP--glucose-1-phosphate uridylyltransferase: galU (EcHS_A1344), galF (EcHS_A2202).
Step 2: UDP-glucose <=> Amylose. Reaction R00292. No gene is listed for this step.
Step 3: From the substrate of step 1: D-Glucose 1-phosphate <=> ADP-glucose. ATP + D-Glucose 1-phosphate <=> Diphosphate + ADP-glucose (R00948, EC 2.7.7.27). Catalysed by glucose-1-phosphate adenylyltransferase: glgC (EcHS_A3630).
Step 4: ADP-glucose <=> Amylose. ADP-glucose + Amylose <=> ADP + Amylose (R02421, EC 2.4.1.21). Catalysed by starch synthase: glgA (EcHS_A3629).
Step 5: Amylose <=> Starch (R02110, EC 2.4.1.18). Catalysed by 1,4-alpha-glucan branching enzyme: glgB (EcHS_A3632).

## Lipoic acid biosynthesis, plants and bacteria, octanoyl-ACP => dihydrolipoyl-E2/H (module M00881, complete in this genome)
Step 1: Octanoyl-[acp] <=> [Lipoyl-carrier protein E2]-N6-octanoyl-L-lysine. Octanoyl-[acp] + Lipoyl-carrier protein E2 <=> [Lipoyl-carrier protein E2]-N6-octanoyl-L-lysine + Acyl-carrier protein (R12427, EC 2.3.1.181). Catalysed by lipoyl(octanoyl) transferase: lipB (EcHS_A0682).
Step 2: [Lipoyl-carrier protein E2]-N6-octanoyl-L-lysine <=> Enzyme N6-(dihydrolipoyl)lysine. [Lipoyl-carrier protein E2]-N6-octanoyl-L-lysine + [Fe-S] cluster scaffold protein carrying a [4Fe-4S]2+ cluster + 2 S-Adenosyl-L-methionine + 2 Reduced [2Fe-2S] ferredoxin + 8 H+ <=> Enzyme N6-(dihydrolipoyl)lysine + [Fe-S] cluster scaffold protein + 2 Hydrogen sulfide + 4 Fe2+ + 2 L-Methionine + 2 5'-Deoxyadenosine + 2 Oxidized [2Fe-2S] ferredoxin (R12423, EC 2.8.1.8). Catalysed by lipoyl synthase: lipA (EcHS_A0679).
Step 3: From the substrate of step 1: Octanoyl-[acp] <=> [Glycine cleavage system H]-N6-octanoyl-L-lysine. Octanoyl-[acp] + Glycine cleavage system H <=> [Glycine cleavage system H]-N6-octanoyl-L-lysine + Acyl-carrier protein (R12428, EC 2.3.1.181). Catalysed by lipoyl(octanoyl) transferase: lipB.
Step 4: [Glycine cleavage system H]-N6-octanoyl-L-lysine <=> Dihydrolipoylprotein. [Glycine cleavage system H]-N6-octanoyl-L-lysine + [Fe-S] cluster scaffold protein carrying a [4Fe-4S]2+ cluster + 2 S-Adenosyl-L-methionine + 2 Reduced [2Fe-2S] ferredoxin + 8 H+ <=> Dihydrolipoylprotein + [Fe-S] cluster scaffold protein + 2 Hydrogen sulfide + 4 Fe2+ + 2 L-Methionine + 2 5'-Deoxyadenosine + 2 Oxidized [2Fe-2S] ferredoxin (R12424, EC 2.8.1.8). Catalysed by lipoyl synthase: lipA.

## Guanine ribonucleotide degradation, GMP => Urate (module M00959, complete in this genome)
Step 1: GMP <=> Guanosine. GMP + H2O <=> Guanosine + Orthophosphate (R01227, EC 3.1.3.5, 3.1.3.-). Catalysed by 5'-nucleotidase: nagD; 5'/3'-nucleotidase: surE; 5'-nucleotidase / UDP-sugar diphosphatase: ushA; GMP/IMP 5'-nucleotidase: EcHS_A3595.
Step 2: Guanosine <=> Guanine. Guanosine + Orthophosphate <=> Guanine + alpha-D-Ribose 1-phosphate (R02147, EC 2.4.2.1). Catalysed by purine-nucleoside phosphorylase: deoD; purine-nucleoside/S-methyl-5'-thioadenosine phosphorylase / adenosine deaminase: EcHS_A2751.
Step 3: Guanine <=> Xanthine. Guanine + H2O <=> Xanthine + Ammonia (R01676, EC 3.5.4.3). Catalysed by guanine deaminase: guaD (EcHS_A3043).
Step 4: Xanthine <=> Urate. Reaction R02103 (xdhA, xdhB, xdhC), as in step 7 of module M00958.

## Thiamine salvage pathway, HMP/HET => TMP (module M00899, complete in this genome)
Step 1: 5-(2-Hydroxyethyl)-4-methylthiazole <=> 4-Methyl-5-(2-phosphooxyethyl)thiazole. ATP + 5-(2-Hydroxyethyl)-4-methylthiazole <=> ADP + 4-Methyl-5-(2-phosphooxyethyl)thiazole (R04448, EC 2.7.1.50). Catalysed by hydroxyethylthiazole kinase: thiM (EcHS_A2240).
Step 2: New starting compound: 4-Amino-5-hydroxymethyl-2-methylpyrimidine <=> 4-Amino-2-methyl-5-(phosphooxymethyl)pyrimidine. ATP + 4-Amino-5-hydroxymethyl-2-methylpyrimidine <=> ADP + 4-Amino-2-methyl-5-(phosphooxymethyl)pyrimidine (R03471, EC 2.7.1.49). Catalysed by hydroxymethylpyrimidine/phosphomethylpyrimidine kinase: thiD.
Step 3: 4-Amino-2-methyl-5-(phosphooxymethyl)pyrimidine <=> 4-Amino-5-hydroxymethyl-2-methylpyrimidine diphosphate. Reaction R04509 (thiD), as in step 7 of module M00127.
Step 4: 4-Amino-5-hydroxymethyl-2-methylpyrimidine diphosphate + 4-Methyl-5-(2-phosphooxyethyl)thiazole <=> Thiamin monophosphate. 4-Amino-5-hydroxymethyl-2-methylpyrimidine diphosphate + 4-Methyl-5-(2-phosphooxyethyl)thiazole <=> Diphosphate + Thiamin monophosphate (R03223, EC 2.5.1.3). Catalysed by thiamine-phosphate pyrophosphorylase: thiE.

## dTDP-D-Fuc4NAc biosynthesis, Glc-1P => dTDP-D-Fuc4NAc (module M01025, complete in this genome)
Step 1: D-Glucose 1-phosphate <=> dTDP-glucose. Reaction R02328 (rfbA2, rfbA1), as in step 1 of module M00793.
Step 2: dTDP-glucose <=> dTDP-4-oxo-6-deoxy-D-glucose. Reaction R06513 (rfbB1, rfbB2), as in step 2 of module M00793.
Step 3: dTDP-4-oxo-6-deoxy-D-glucose <=> dTDP-4-amino-4,6-dideoxy-D-galactose. dTDP-4-amino-4,6-dideoxy-D-galactose + 2-Oxoglutarate <=> dTDP-4-oxo-6-deoxy-D-glucose + L-Glutamate (R04438, EC 2.6.1.59). Catalysed by dTDP-4-amino-4,6-dideoxygalactose transaminase: wecE (EcHS_A4008).
Step 4: dTDP-4-amino-4,6-dideoxy-D-galactose <=> dTDP-4-acetamido-4,6-dideoxy-alpha-D-galactose. Acetyl-CoA + dTDP-4-amino-4,6-dideoxy-D-galactose <=> CoA + dTDP-4-acetamido-4,6-dideoxy-alpha-D-galactose (R10142, EC 2.3.1.210). Catalysed by dTDP-4-amino-4,6-dideoxy-D-galactose acyltransferase: wecD (EcHS_A4007).

## Serine biosynthesis, glycerate-3P => serine (module M00020, complete in this genome)
Step 1: 3-Phospho-D-glycerate <=> 3-Phosphonooxypyruvate. 3-Phospho-D-glycerate + NAD+ <=> 3-Phosphonooxypyruvate + NADH + H+ (R01513, EC 1.1.1.95). Catalysed by D-3-phosphoglycerate dehydrogenase / 2-oxoglutarate reductase: serA (EcHS_A3071).
Step 2: 3-Phosphonooxypyruvate <=> O-Phospho-L-serine. O-Phospho-L-serine + 2-Oxoglutarate <=> 3-Phosphonooxypyruvate + L-Glutamate (R04173, EC 2.6.1.52). Catalysed by phosphoserine aminotransferase: serC.
Step 3: O-Phospho-L-serine <=> L-Serine. O-Phospho-L-serine + H2O <=> L-Serine + Orthophosphate (R00582, EC 3.1.3.3). Catalysed by phosphoserine phosphatase: serB (EcHS_A4623).

## Phenylalanine biosynthesis, chorismate => phenylpyruvate => phenylalanine (module M00024, complete in this genome)
Step 1: Chorismate <=> Prephenate (R01715, EC 5.4.99.5). Catalysed by chorismate mutase / prephenate dehydratase: pheA (EcHS_A2756); chorismate mutase / prephenate dehydrogenase: tyrA (EcHS_A2757).
Step 2: Prephenate <=> Phenylpyruvate. Prephenate <=> Phenylpyruvate + H2O + CO2 (R01373, EC 4.2.1.51). Catalysed by chorismate mutase / prephenate dehydratase: pheA.
Step 3: Phenylpyruvate <=> L-Phenylalanine. L-Phenylalanine + 2-Oxoglutarate <=> Phenylpyruvate + L-Glutamate (R00694, EC 2.6.1.1, 2.6.1.57, 2.6.1.9). Catalysed by aspartate aminotransferase: aspC (EcHS_A1036); histidinol-phosphate aminotransferase: hisC; aromatic-amino-acid transaminase: tyrB (EcHS_A4294).

## Tyrosine biosynthesis, chorismate => HPP => tyrosine (module M00025, complete in this genome)
Step 1: Chorismate <=> Prephenate. Reaction R01715 (pheA, tyrA), as in step 1 of module M00024.
Step 2: Prephenate <=> 3-(4-Hydroxyphenyl)pyruvate. Prephenate + NAD+ <=> 3-(4-Hydroxyphenyl)pyruvate + CO2 + NADH + H+ (R01728, EC 1.3.1.12). Catalysed by chorismate mutase / prephenate dehydrogenase: tyrA.
Step 3: 3-(4-Hydroxyphenyl)pyruvate <=> L-Tyrosine. L-Tyrosine + 2-Oxoglutarate <=> 3-(4-Hydroxyphenyl)pyruvate + L-Glutamate (R00734, EC 2.6.1.1, 2.6.1.57, 2.6.1.9). Catalysed by aspartate aminotransferase: aspC; histidinol-phosphate aminotransferase: hisC; aromatic-amino-acid transaminase: tyrB.

## Proline biosynthesis, glutamate => proline (module M00015, complete in this genome)
Step 1: L-Glutamate <=> L-Glutamyl 5-phosphate. ATP + L-Glutamate <=> ADP + L-Glutamyl 5-phosphate (R00239, EC 2.7.2.11). Catalysed by glutamate 5-kinase: proB (EcHS_A0269).
Step 2: L-Glutamyl 5-phosphate <=> L-Glutamate 5-semialdehyde. L-Glutamate 5-semialdehyde + Orthophosphate + NADP+ <=> L-Glutamyl 5-phosphate + NADPH + H+ (R03313, EC 1.2.1.41). Catalysed by glutamate-5-semialdehyde dehydrogenase: proA (EcHS_A0270).
Step 3: L-Glutamate 5-semialdehyde <=> (S)-1-Pyrroline-5-carboxylate. L-Glutamate 5-semialdehyde <=> (S)-1-Pyrroline-5-carboxylate + H2O (R03314). Non-enzymatic.
Step 4: (S)-1-Pyrroline-5-carboxylate <=> L-Proline. L-Proline + NADP+ <=> (S)-1-Pyrroline-5-carboxylate + NADPH + H+ (R01251, EC 1.5.1.2). Catalysed by pyrroline-5-carboxylate reductase: proC (EcHS_A0454).

## Betaine biosynthesis, choline => betaine (module M00555, complete in this genome)
Step 1: Choline <=> Betaine aldehyde. Choline + Acceptor <=> Betaine aldehyde + Reduced acceptor (R01025, EC 1.1.99.1). Catalysed by choline dehydrogenase: betA (EcHS_A0370).
Step 2: Betaine aldehyde <=> Betaine. Betaine aldehyde + NAD+ + H2O <=> Betaine + NADH + 2 H+ (R02565, EC 1.2.1.8). Catalysed by betaine-aldehyde dehydrogenase: betB (EcHS_A0371). Alternatively: Betaine aldehyde + NADP+ + H2O <=> Betaine + NADPH + 2 H+ (R02566, EC 1.2.1.8). Catalysed by betaine-aldehyde dehydrogenase: betB.

## Phosphatidylethanolamine (PE) biosynthesis, PA => PS => PE (module M00093, complete in this genome)
Step 1: Phosphatidate <=> CDP-diacylglycerol. CTP + Phosphatidate <=> Diphosphate + CDP-diacylglycerol (R01799, EC 2.7.7.41). Catalysed by phosphatidate cytidylyltransferase: cdsA1 (EcHS_A0177), cdsA2 (EcHS_A1492).
Step 2: CDP-diacylglycerol <=> Phosphatidylserine. CDP-diacylglycerol + L-Serine <=> CMP + Phosphatidylserine (R01800, EC 2.7.8.8). Catalysed by CDP-diacylglycerol---serine O-phosphatidyltransferase: pssA (EcHS_A2742).
Step 3: Phosphatidylserine <=> Phosphatidylethanolamine. Phosphatidylserine <=> Phosphatidylethanolamine + CO2 (R02055, EC 4.1.1.65). Catalysed by phosphatidylserine decarboxylase: psd (EcHS_A4402).

## Arginine biosynthesis, ornithine => arginine (module M00844, complete in this genome)
Step 1: Carbamoyl phosphate + L-Ornithine <=> L-Citrulline. Carbamoyl phosphate + L-Ornithine <=> Orthophosphate + L-Citrulline (R01398, EC 2.1.3.3). Catalysed by ornithine carbamoyltransferase: argF (EcHS_A4510).
Step 2: L-Citrulline + L-Aspartate <=> N-(L-Arginino)succinate. ATP + L-Citrulline + L-Aspartate <=> AMP + Diphosphate + N-(L-Arginino)succinate (R01954, EC 6.3.4.5). Catalysed by argininosuccinate synthase: argG (EcHS_A3364).
Step 3: N-(L-Arginino)succinate <=> L-Arginine + Fumarate. N-(L-Arginino)succinate <=> Fumarate + L-Arginine (R01086, EC 4.3.2.1). Catalysed by argininosuccinate lyase: argH (EcHS_A4194).

## GDP-Man biosynthesis, Fru-6P => GDP-Man (module M01000, complete in this genome)
Step 1: D-Fructose 6-phosphate <=> D-Mannose 6-phosphate. D-Mannose 6-phosphate <=> D-Fructose 6-phosphate (R00772, EC 5.3.1.8). Catalysed by mannose-6-phosphate isomerase: manA (EcHS_A1688).
Step 2: D-Mannose 6-phosphate <=> D-Mannose 1-phosphate (R01818, EC 5.4.2.8). Catalysed by phosphomannomutase: EcHS_A2172.
Step 3: D-Mannose 1-phosphate <=> GDP-mannose. GTP + D-Mannose 1-phosphate <=> Diphosphate + GDP-mannose (R00885, EC 2.7.7.13). Catalysed by mannose-1-phosphate guanylyltransferase: manC (EcHS_A2173).

## Cysteine biosynthesis, serine => cysteine (module M00021, complete in this genome)
Step 1: L-Serine <=> O-Acetyl-L-serine. L-Serine + Acetyl-CoA <=> O-Acetyl-L-serine + CoA (R00586, EC 2.3.1.30). Catalysed by serine O-acetyltransferase: cysE (EcHS_A3819).
Step 2: O-Acetyl-L-serine + Hydrogen sulfide <=> L-Cysteine. O-Acetyl-L-serine + Hydrogen sulfide <=> L-Cysteine + Acetate (R00897, EC 2.5.1.47). Catalysed by cysteine synthase: cysK (EcHS_A2549).

## C10-C20 isoprenoid biosynthesis, bacteria (module M00364, complete in this genome)
Step 1: Dimethylallyl diphosphate + Isopentenyl diphosphate <=> Geranyl diphosphate. Dimethylallyl diphosphate + Isopentenyl diphosphate <=> Diphosphate + Geranyl diphosphate (R01658, EC 2.5.1.1). Catalysed by farnesyl diphosphate synthase: ispA (EcHS_A0492).
Step 2: Geranyl diphosphate + Isopentenyl diphosphate <=> trans,trans-Farnesyl diphosphate. Geranyl diphosphate + Isopentenyl diphosphate <=> Diphosphate + trans,trans-Farnesyl diphosphate (R02003, EC 2.5.1.10). Catalysed by farnesyl diphosphate synthase: ispA.
Step 3: trans,trans-Farnesyl diphosphate + Isopentenyl diphosphate <=> Geranylgeranyl diphosphate. Reaction R02061. No gene is listed for this step.

## Glutathione biosynthesis, glutamate => glutathione (module M00118, complete in this genome)
Step 1: L-Glutamate <=> gamma-L-Glutamyl-L-cysteine. ATP + L-Glutamate + L-Cysteine <=> ADP + Orthophosphate + gamma-L-Glutamyl-L-cysteine (R00894, EC 6.3.2.2). Catalysed by glutamate---cysteine ligase: gshA (EcHS_A2824); glutamate---cysteine ligase / carboxylate-amine ligase: EcHS_A0628.
Step 2: gamma-L-Glutamyl-L-cysteine <=> Glutathione. ATP + gamma-L-Glutamyl-L-cysteine + Glycine <=> ADP + Orthophosphate + Glutathione (R00497, EC 6.3.2.3). Catalysed by glutathione synthase: gshB (EcHS_A3105).

## Phosphate acetyltransferase-acetate kinase pathway, acetyl-CoA => acetate (module M00579, complete in this genome)
Step 1: Acetyl-CoA <=> Acetyl phosphate. Acetyl-CoA + Orthophosphate <=> CoA + Acetyl phosphate (R00230, EC 2.3.1.8). Catalysed by phosphotransacetylase: pta2 (EcHS_A2587); phosphate acetyltransferase: pta1 (EcHS_A2447).
Step 2: Acetyl phosphate <=> Acetate. ATP + Acetate <=> ADP + Acetyl phosphate (R00315, EC 2.7.2.1). Catalysed by acetate kinase: ackA (EcHS_A2446).

## Glycogen degradation, glycogen => glucose-6P (module M00855, complete in this genome)
Step 1: Starch <=> D-Glucose 1-phosphate. Starch + Orthophosphate <=> Amylose + D-Glucose 1-phosphate (R02111, EC 2.4.1.1). Catalysed by glycogen phosphorylase: malP (EcHS_A3615), glgP (EcHS_A3628); 4-alpha-glucanotransferase: malQ (EcHS_A3614); glycogen debranching enzyme: glgX (EcHS_A3631).
Step 2: D-Glucose 1-phosphate <=> D-Glucose 6-phosphate (R08639, EC 5.4.2.2). Catalysed by phosphoglucomutase: pgm (EcHS_A0735).

## Proline degradation, proline => glutamate (module M00970, complete in this genome)
Step 1: L-Proline <=> (S)-1-Pyrroline-5-carboxylate. L-Proline + Quinone <=> (S)-1-Pyrroline-5-carboxylate + Hydroquinone (R01253, EC 1.5.5.2). Catalysed by RHH-type transcriptional regulator, proline utilization regulon repressor / proline dehydrogenase / delta 1-pyrroline-5-carboxylate dehydrogenase: putA (EcHS_A1129).
Step 2: (S)-1-Pyrroline-5-carboxylate <=> L-Glutamate 5-semialdehyde. L-Glutamate 5-semialdehyde <=> (S)-1-Pyrroline-5-carboxylate + H2O (R03314). Non-enzymatic.
Step 3: L-Glutamate 5-semialdehyde <=> L-Glutamate. L-Glutamate 5-semialdehyde + NADP+ + H2O <=> L-Glutamate + NADPH + H+ (R13148, EC 1.2.1.88). Catalysed by RHH-type transcriptional regulator, proline utilization regulon repressor / proline dehydrogenase / delta 1-pyrroline-5-carboxylate dehydrogenase: putA.

## UDP-ManNAcA biosynthesis, UDP-GlcNAc => UDP-ManNAcA (module M01014, complete in this genome)
Step 1: UDP-N-acetyl-alpha-D-glucosamine <=> UDP-N-acetyl-D-mannosamine (R00420, EC 5.1.3.14). Catalysed by UDP-N-acetylglucosamine 2-epimerase (non-hydrolysing): EcHS_A4003.
Step 2: UDP-N-acetyl-D-mannosamine <=> UDP-N-acetyl-D-mannosaminouronate. UDP-N-acetyl-D-mannosamine + 2 NAD+ + H2O <=> UDP-N-acetyl-D-mannosaminouronate + 2 NADH + 2 H+ (R03317, EC 1.1.1.336). Catalysed by UDP-N-acetyl-D-mannosaminuronic acid dehydrogenase: wecC (EcHS_A4004).

## Reductive pentose phosphate cycle (Calvin cycle) (module M00165, partly present)
Step 1: CO2 + D-Ribulose 1,5-bisphosphate <=> 3-Phospho-D-glycerate. Reaction R00024. No gene is listed for this step.
Step 2: 3-Phospho-D-glycerate <=> 3-Phospho-D-glyceroyl phosphate. Reaction R01512 (pgk), as in step 7 of module M00001.
Step 3: 3-Phospho-D-glyceroyl phosphate <=> D-Glyceraldehyde 3-phosphate. Reaction R01061 (gapC, gapA), as in step 6 of module M00001.
